Lysine metabolism in Leclercia adecarboxylata KY2
Subsystem of AGORA2 Leclercia adecarboxylata KY2, a genome-scale metabolic model of Leclercia adecarboxylata KY2, version 2.01. It holds 8 reactions and 7 genes.
Reactions are grouped by the subsystem they have in other AGORA2 strains.

1. L-2-Amino-6-oxopimelate conversion to 2,3,4,5-Tetrahydrodipicolinate (spontaneous)
   L-2-Amino-6-oxopimelate => H2O + H+ + 2,3,4,5-Tetrahydrodipicolinate  (cytoplasm)

2. tetrahydrodipicolinate succinylase, EC 2.3.1.117
   H2O + Succinyl-CoA + 2,3,4,5-Tetrahydrodipicolinate => CoA + N-Succinyl-2-L-amino-6-oxoheptanedioate  (cytoplasm)
   Genes: RP28_RS10315

3. succinyldiaminopimelate transaminase, EC 2.6.1.17
   2-Oxoglutarate + N-Succinyl-LL-2,6-diaminoheptanedioate <=> L-glutamate + N-Succinyl-2-L-amino-6-oxoheptanedioate  (cytoplasm)
   Genes: RP28_RS16845

4. succinyl-diaminopimelate desuccinylase, EC 3.5.1.18
   H2O + N-Succinyl-LL-2,6-diaminoheptanedioate => LL-2,6-Diaminoheptanedioate + Succinate  (cytoplasm)
   Genes: RP28_RS06955

5. diaminopimelate epimerase, EC 5.1.1.7
   LL-2,6-Diaminoheptanedioate <=> meso-2,6-Diaminoheptanedioate  (cytoplasm)
   Genes: RP28_RS15095

6. diaminopimelate decarboxylase, EC 4.1.1.20
   meso-2,6-Diaminoheptanedioate + H+ => CO2 + L-lysine  (cytoplasm)
   Genes: RP28_RS08065

7. Lysine 2,3-aminomutase (EC 5.4.3.2)
   L-lysine <=> (3S)-3,6-Diaminohexanoate  (cytoplasm)
   Genes: RP28_RS00330

8. lysine decarboxylase, EC 4.1.1.18
   H+ + L-lysine => 1,5-Diaminopentane + CO2  (cytoplasm)
   Genes: RP28_RS10215

Genes: RP28_RS08065, RP28_RS15095, RP28_RS00330, RP28_RS10215, RP28_RS06955, RP28_RS16845, RP28_RS10315